EMBL GEMs Bacillus atrophaeus SRCM101359: Cell Envelope Biosynthesis
Organism: Bacillus atrophaeus SRCM101359
72 reactions and 40 genes.
The model file names no subsystems; reactions are grouped by the subsystem or pathway that their identifiers have in BiGG, VMH, KEGG or MetaCyc, so a group may be only a fragment of its pathway.

- Acetoacetyl-ACP + H+ + Nicotinamide adenine dinucleotide phosphate - reduced ⇌ (3R)-3-Hydroxyacyl-[acyl-carrier protein] + Nicotinamide adenine dinucleotide phosphate in the cytosol. 3-oxoacyl-[acyl-carrier-protein] reductase (n-C4:0) (EC 1.1.1.100), encoded by AAHT65_RS12520 or WP_088117077.1 or WP_088117182.1 or WP_088117950.1.
- (3R)-3-Hydroxyacyl-[acyl-carrier protein] → But-2-enoyl-[acyl-carrier protein] + H2O in the cytosol. 3-hydroxyacyl-[acyl-carrier-protein] dehydratase (n-C4:0) (EC 4.2.1.58), no gene assigned.
- But-2-enoyl-[acyl-carrier protein] + H+ + Nicotinamide adenine dinucleotide phosphate - reduced → Butyryl-ACP (n-C4:0ACP) + Nicotinamide adenine dinucleotide phosphate in the cytosol. Enoyl-[acyl-carrier-protein] reductase (NADPH) (n-C4:0) (EC 2.3.1.86), no gene assigned.
- Butyryl-ACP (n-C4:0ACP) + H+ + Malonyl-[acyl-carrier protein] → 3-Oxohexanoyl-[acyl-carrier protein] + Acyl carrier protein + CO2 in the cytosol. 3-oxoacyl-[acyl-carrier-protein] synthase (n-C6:0) (EC 2.3.1.86), encoded by WP_088117196.1.
- 3-Oxohexanoyl-[acyl-carrier protein] + H+ + Nicotinamide adenine dinucleotide phosphate - reduced ⇌ (R)-3-Hydroxyhexanoyl-[acyl-carrier protein] + Nicotinamide adenine dinucleotide phosphate in the cytosol. 3-oxoacyl-[acyl-carrier-protein] reductase (n-C6:0) (EC 2.3.1.86), encoded by AAHT65_RS12520 or WP_088117077.1 or WP_088117182.1 or WP_088117950.1.
- Acyl carrier protein + ATP + Tetradecanoate (n-C14:0) → AMP + Myristoyl-ACP (n-C14:0ACP) + Diphosphate in the cytosol. Acyl-[acyl-carrier-protein] synthetase (n-C14:0) (EC 6.2.1.20), encoded by WP_088117075.1.
- Acyl carrier protein + ATP + Hexadecanoate (n-C16:0) → AMP + Palmitoyl-ACP (n-C16:0ACP) + Diphosphate in the cytosol. Acyl-[acyl-carrier-protein] synthetase  (n-C16:0) (EC 6.2.1.20), encoded by WP_088117075.1.
- Acyl carrier protein + ATP + Hexadecenoate (n-C16:1) → AMP + Cis-hexadec-9-enoyl-[acyl-carrier protein] (n-C16:1) + Diphosphate in the cytosol. Acyl-[acyl-carrier-protein] synthetase  (n-C16:1), encoded by WP_088117075.1.
- Acyl carrier protein + ATP + Octadecenoate (n-C18:1) → AMP + Cis-octadec-11-enoyl-[acyl-carrier protein] (n-C18:1) + Diphosphate in the cytosol. Acyl-[acyl-carrier-protein] synthetase  (n-C18:1), encoded by WP_088117075.1.
- Acyl carrier protein + ATP + Octadecanoate (n-C18:0) → AMP + Octadecanoyl-ACP (n-C18:0ACP) + Diphosphate in the cytosol. Acyl-[acyl-carrier-protein] synthetase  (n-C18:0) (EC 6.2.1.20), encoded by WP_088117075.1.
- Acyl carrier protein + ATP + Dodecanoate (n-C12:0) → AMP + Dodecanoyl-ACP (n-C12:0ACP) + Diphosphate in the cytosol. Acyl-[acyl-carrier-protein] synthetase  (n-C12:0) (EC 6.2.1.), encoded by WP_088117075.1.
- Dodecanoyl-ACP (n-C12:0ACP) + H+ + Malonyl-[acyl-carrier protein] → 3-Oxotetradecanoyl-[acyl-carrier protein] + Acyl carrier protein + CO2 in the cytosol. 3-oxoacyl-[acyl-carrier-protein] synthase (n-C14:0) (EC 2.3.1.86), encoded by WP_088117196.1.
- 3-Oxotetradecanoyl-[acyl-carrier protein] + H+ + Nicotinamide adenine dinucleotide phosphate - reduced ⇌ (R)-3-Hydroxytetradecanoyl-[acyl-carrier protein] + Nicotinamide adenine dinucleotide phosphate in the cytosol. 3-oxoacyl-[acyl-carrier-protein] reductase (n-C14:0) (EC 2.3.1.86), encoded by AAHT65_RS12520 or WP_088117077.1 or WP_088117182.1 or WP_088117950.1.
- Acyl carrier protein + ATP + Decanoate (n-C10:0) → AMP + Decanoyl-ACP (n-C10:0ACP) + Diphosphate in the cytosol. Acyl-[acyl-carrier-protein] synthetase  (n-C10:0) (EC 6.2.1.20), encoded by WP_088117075.1.
- Decanoyl-ACP (n-C10:0ACP) + H+ + Malonyl-[acyl-carrier protein] → 3-Oxododecanoyl-[acyl-carrier protein] + Acyl carrier protein + CO2 in the cytosol. 3-oxoacyl-[acyl-carrier-protein] synthase (n-C12:0) (EC 2.3.1.86), encoded by WP_088117196.1.
- 3-Oxododecanoyl-[acyl-carrier protein] + H+ + Nicotinamide adenine dinucleotide phosphate - reduced ⇌ (R)-3-Hydroxydodecanoyl-[acyl-carrier protein] + Nicotinamide adenine dinucleotide phosphate in the cytosol. 3-oxoacyl-[acyl-carrier-protein] reductase (n-C12:0) (EC 2.3.1.86), encoded by AAHT65_RS12520 or WP_088117077.1 or WP_088117182.1 or WP_088117950.1.
- (R)-3-Hydroxydodecanoyl-[acyl-carrier protein] → H2O + Trans-Dodec-2-enoyl-[acyl-carrier protein] in the cytosol. 3-hydroxyacyl-[acyl-carrier-protein] dehydratase (n-C12:0) (EC 4.2.1.59), no gene assigned.
- H+ + Nicotinamide adenine dinucleotide - reduced + Trans-Dodec-2-enoyl-[acyl-carrier protein] → Dodecanoyl-ACP (n-C12:0ACP) + Nicotinamide adenine dinucleotide in the cytosol. Enoyl-[acyl-carrier-protein] reductase (NADH) (n-C12:0) (EC 2.3.1.-), no gene assigned.
- Acyl carrier protein + ATP + Octanoate (n-C8:0) → AMP + Octanoyl-ACP (n-C8:0ACP) + Diphosphate in the cytosol. Acyl-[acyl-carrier-protein] synthetase  (n-C8:0) (EC 6.2.1.), encoded by WP_088117075.1.
- H+ + Malonyl-[acyl-carrier protein] + Octanoyl-ACP (n-C8:0ACP) → 3-Oxodecanoyl-[acyl-carrier protein] + Acyl carrier protein + CO2 in the cytosol. 3-oxoacyl-[acyl-carrier-protein] synthase (n-C10:0) (EC 2.3.1.86), encoded by WP_088117196.1.
- 3-Oxodecanoyl-[acyl-carrier protein] + H+ + Nicotinamide adenine dinucleotide phosphate - reduced ⇌ (R)-3-Hydroxydecanoyl-[acyl-carrier protein] + Nicotinamide adenine dinucleotide phosphate in the cytosol. 3-oxoacyl-[acyl-carrier-protein] reductase (n-C10:0) (EC 2.3.1.86), encoded by AAHT65_RS12520 or WP_088117077.1 or WP_088117182.1 or WP_088117950.1.
- 2 D-Alanine + ATP ⇌ ADP + D-Alanyl-D-alanine + H+ + Phosphate in the cytosol. D-alanine-D-alanine ligase (reversible) (EC 6.3.2.4), encoded by AAHT65_RS09485.
- D-Alanyl-D-alanine + ATP + UDP-N-acetylmuramoyl-L-alanyl-D-gamma-glutamyl-meso-2,6-diaminopimelate → ADP + H+ + Phosphate + UDP-N-acetylmuramoyl-L-alanyl-D-glutamyl-meso-2,6-diaminopimeloyl-D-alanyl-D-alanine in the cytosol. UDP-N-acetylmuramoyl-L-alanyl-D-glutamyl-meso-2,6-diaminopimeloyl-D-alanyl-D-alanine synthetase (EC 6.3.2.10), encoded by AAHT65_RS09490.
- Undecaprenyl phosphate + UDP-N-acetylmuramoyl-L-alanyl-D-glutamyl-meso-2,6-diaminopimeloyl-D-alanyl-D-alanine → Undecaprenyl-diphospho-N-acetylmuramoyl-L-alanyl-D-glutamyl-meso-2,6-diaminopimeloyl-D-alanyl-D-alanine + UMP in the cytosol. Phospho-N-acetylmuramoyl-pentapeptide-transferase (meso-2,6-diaminopimelate) (EC 2.7.8.13), encoded by WP_003329057.1.
- UDP-N-acetyl-D-glucosamine + Undecaprenyl-diphospho-N-acetylmuramoyl-L-alanyl-D-glutamyl-meso-2,6-diaminopimeloyl-D-alanyl-D-alanine → H+ + Undecaprenyl-diphospho-N-acetylmuramoyl-(N-acetylglucosamine)-L-ala-D-glu-meso-2,6-diaminopimeloyl-D-ala-D-ala + UDP in the cytosol. UDP-N-acetylglucosamine-N-acetylmuramyl-(pentapeptide)pyrophosphoryl-undecaprenol N-acetylglucosamine transferase (EC 2.4.1.227), encoded by WP_088117033.1 or murG.
- Undecaprenyl-diphospho-N-acetylmuramoyl-(N-acetylglucosamine)-L-ala-D-glu-meso-2,6-diaminopimeloyl-D-ala-D-ala [cytosol] ⇌ Undecaprenyl-diphospho-N-acetylmuramoyl-(N-acetylglucosamine)-L-ala-D-glu-meso-2,6-diaminopimeloyl-D-ala-D-ala [extracellular space]. PBP substrate translocator, encoded by AAHT65_RS15055.
- Two linked disacharide pentapeptide murein units (uncrosslinked, middle of chain) + Undecaprenyl-diphospho-N-acetylmuramoyl-(N-acetylglucosamine)-L-ala-D-glu-meso-2,6-diaminopimeloyl-D-ala-D-ala → H+ + Three linked disacharide pentapeptide murein units (uncrosslinked, middle of chain) + Undecaprenyl diphosphate in the extracellular space. Murein polymerizing transglycosylase 2 (three linked units), encoded by WP_010789773.1.
- Three linked disacharide pentapeptide murein units (uncrosslinked, middle of chain) → 2 D-Alanine + Three disacharide linked murein units (pentapeptide crosslinked tetrapeptide (A2pm->D-ala) tetrapeptide corsslinked tetrapeptide (A2pm->D-ala)) (middle of chain) in the extracellular space. Murein crosslinking transpeptidase 1A:(A2pm->D-ala) (periplasm), encoded by WP_010789773.1.
- H2O + Three disacharide linked murein units (pentapeptide crosslinked tetrapeptide (A2pm->D-ala) tetrapeptide corsslinked tetrapeptide (A2pm->D-ala)) (middle of chain) → D-Alanine + Three disacharide linked murein units (tetrapeptide crosslinked tetrapeptide (A2pm->D-ala) & tetrapeptide corsslinked tetrapeptide (A2pm->D-ala)) (middle of chain) in the extracellular space. Murein D,D-carboxypeptidase (murein5px4px4p) (periplasm) (EC 3.4.16.4), encoded by AAHT65_RS19120.
- 2 Undecaprenyl-diphospho-N-acetylmuramoyl-(N-acetylglucosamine)-L-ala-D-glu-meso-2,6-diaminopimeloyl-D-ala-D-ala → 2 H+ + Two linked disacharide pentapeptide murein units (uncrosslinked, middle of chain) + 2 Undecaprenyl diphosphate in the extracellular space. Murein polymerizing transglycosylase, encoded by WP_010789773.1.
- Two linked disacharide pentapeptide murein units (uncrosslinked, middle of chain) → D-Alanine + Two disacharide linked murein units, pentapeptide crosslinked tetrapeptide (A2pm->D-ala) (middle of chain) in the extracellular space. Murein crosslinking transpeptidase 1A:(A2pm->D-ala) (periplasm), encoded by WP_010789773.1.
- H2O + Two disacharide linked murein units, pentapeptide crosslinked tetrapeptide (A2pm->D-ala) (middle of chain) → D-Alanine + Two disacharide linked murein units, tetrapeptide corsslinked tetrapeptide (A2pm->D-ala) (middle of chain) in the extracellular space. Murein D,D-carboxypeptidase (murein5px4p) (periplasm) (EC 3.4.16.4), encoded by AAHT65_RS19120.
- Two linked disacharide pentapeptide murein units (uncrosslinked, middle of chain) → D-Alanyl-D-alanine + Two disacharide linked murein units, pentapeptide corsslinked tripeptide (A2pm->A2pm) (middle of chain) in the extracellular space. Murein crosslinking transpeptidase 1B:(A2pm->A2pm) (periplasm), encoded by WP_010789773.1.
- H2O + Two linked disacharide pentapeptide murein units (uncrosslinked, middle of chain) → D-Alanine + Two linked disacharide pentapeptide and tetrapeptide murein units (uncrosslinked, middle of chain) in the extracellular space. Murein D,D-carboxypeptidase (murein5p5p) (periplasm) (EC 3.4.16.4), encoded by AAHT65_RS19120.
- H2O + Two linked disacharide pentapeptide and tetrapeptide murein units (uncrosslinked, middle of chain) → D-Alanine + Two linked disacharide tetrapeptide murein units (uncrosslinked, middle of chain) in the extracellular space. Murein D,D-carboxypeptidase (murein5p4p) (periplasm) (EC 3.4.16.4), encoded by AAHT65_RS19120.
- Decanoyl-CoA (n-C10:0CoA) + H2O → Coenzyme A + Decanoate (n-C10:0) + H+ in the cytosol. Fatty-acid-CoA thioesterase (decanoate) (EC 3.1.2.2), no gene assigned.
- H2O + Palmitoyl-CoA (n-C16:0CoA) → Coenzyme A + H+ + Hexadecanoate (n-C16:0) in the cytosol. Fatty-acid-CoA thioesterase (hexadecanoate) (EC 3.1.2.22), encoded by AAHT65_RS13850.
- H2O + Octanoyl-CoA (n-C8:0CoA) → Coenzyme A + H+ + Octanoate (n-C8:0) in the cytosol. Fatty-acid-CoA thioesterase (octanoate), no gene assigned.
- ATP [cytosol] + Coenzyme A [cytosol] + H+ [periplasm] + Tetradecanoate (n-C14:0) [periplasm] → AMP [cytosol] + H+ [cytosol] + Diphosphate [cytosol] + Tetradecanoyl-CoA (n-C14:0CoA) [cytosol]. Fatty-acid-CoA ligase (tetradecanoate transport via vectoral Co-A coupling), no gene assigned.
- H2O + Tetradecanoyl-CoA (n-C14:0CoA) → Coenzyme A + H+ + Tetradecanoate (n-C14:0) in the cytosol. Fatty-acid-CoA thioesterase (tetradecanoate) (EC 3.1.2.2), encoded by AAHT65_RS13850.
- ATP [cytosol] + Coenzyme A [cytosol] + H+ [periplasm] + Tetradecenoate (n-C14:1) [periplasm] → AMP [cytosol] + H+ [cytosol] + Diphosphate [cytosol] + Tetradecenoyl-CoA (n-C14:1CoA) [cytosol]. Fatty-acid-CoA ligase (tetradecenoate transport via vectoral Co-A coupling), no gene assigned.
- H2O + Tetradecenoyl-CoA (n-C14:1CoA) → Coenzyme A + H+ + Tetradecenoate (n-C14:1) in the cytosol. Fatty-acid-CoA thioesterase (tetradecenoate), no gene assigned.
- ATP [cytosol] + Coenzyme A [cytosol] + H+ [periplasm] + Hexadecenoate (n-C16:1) [periplasm] → AMP [cytosol] + H+ [cytosol] + Hexadecenoyl-CoA (n-C16:1CoA) [cytosol] + Diphosphate [cytosol]. Fatty-acid-CoA ligase (hexadecenoate transport via vectoral Co-A coupling), no gene assigned.
- H2O + Hexadecenoyl-CoA (n-C16:1CoA) → Coenzyme A + H+ + Hexadecenoate (n-C16:1) in the cytosol. Fatty-acid-CoA thioesterase (hexadecenoate), encoded by AAHT65_RS13850.
- Acetyl-CoA + D-Glucosamine 1-phosphate → N-Acetyl-D-glucosamine 1-phosphate + Coenzyme A + H+ in the cytosol. Glucosamine-1-phosphate N-acetyltransferase (EC 2.3.1.157), encoded by glmU.
- N-Acetyl-D-glucosamine 1-phosphate + H+ + UTP → Diphosphate + UDP-N-acetyl-D-glucosamine in the cytosol. UDP-N-acetylglucosamine diphosphorylase (EC 2.7.7.23), encoded by glmU.
- Phosphoenolpyruvate + UDP-N-acetyl-D-glucosamine → Phosphate + UDP-N-acetyl-3-O-(1-carboxyvinyl)-D-glucosamine in the cytosol. UDP-N-acetylglucosamine 1-carboxyvinyltransferase (EC 2.5.1.7), encoded by AAHT65_RS04425 or murA.
- H+ + Nicotinamide adenine dinucleotide phosphate - reduced + UDP-N-acetyl-3-O-(1-carboxyvinyl)-D-glucosamine → Nicotinamide adenine dinucleotide phosphate + UDP-N-acetylmuramate in the cytosol. UDP-N-acetylenolpyruvoylglucosamine reductase (EC 1.3.1.98), encoded by murB.
- L-Alanine + ATP + UDP-N-acetylmuramate → ADP + H+ + Phosphate + UDP-N-acetylmuramoyl-L-alanine in the cytosol. UDP-N-acetylmuramoyl-L-alanine synthetase (EC 6.3.2.8), encoded by murC.
- ATP + D-Glutamate + UDP-N-acetylmuramoyl-L-alanine → ADP + H+ + Phosphate + UDP-N-acetylmuramoyl-L-alanyl-D-glutamate in the cytosol. UDP-N-acetylmuramoyl-L-alanyl-D-glutamate synthetase (EC 6.3.2.9), encoded by WP_088117118.1.
- Meso-2,6-Diaminoheptanedioate + ATP + UDP-N-acetylmuramoyl-L-alanyl-D-glutamate → ADP + H+ + Phosphate + UDP-N-acetylmuramoyl-L-alanyl-D-gamma-glutamyl-meso-2,6-diaminopimelate in the cytosol. UDP-N-acetylmuramoyl-L-alanyl-D-glutamyl-meso-2,6-diaminopimelate synthetase (EC 6.3.2.13), encoded by WP_003329060.1.
- CTP + D-Glucose 1-phosphate + H+ ⇌ Diphosphate + CDP-glucose in the cytosol. Alpha-D-glucose cytidylyltransferase (EC 2.7.7.33), encoded by WP_088116711.1.
- CDP-glucose → H2O + CDP-4-dehydro-6-deoxy-D-glucose in the cytosol. CDP glucose 4 6 dehydratase (EC 4.2.1.45), no gene assigned.
- H+ + Nicotinamide adenine dinucleotide - reduced + CDP-4-dehydro-6-deoxy-D-glucose → H2O + Nicotinamide adenine dinucleotide + CDP-4-dehydro-3-6-dideoxy-D-glucose in the cytosol. CDP 4 dehydro 6 deoxyglucose reductase, no gene assigned.
- H+ + Nicotinamide adenine dinucleotide - reduced + CDP-4-dehydro-3-6-dideoxy-D-glucose → Nicotinamide adenine dinucleotide + CDP-abequose in the cytosol. CDP abequose synthase, no gene assigned.
- CDP-abequose + Undecaprenyl diphosphate galactose-rhamnose-mannose → CDP + H+ + Undecaprenyl diphosphate galactose-rhamnose-mannose-abequose in the cytosol. Abequosyl transferase, no gene assigned.
- Acetyl-CoA + Undecaprenyl diphosphate galactose-rhamnose-mannose-abequose → Coenzyme A + Undecaprenyl diphosphate galactose-rhamnose-mannose-abequose-acetyl in the cytosol. O-antigen Acetyl-Transferase, no gene assigned.
- DTTP + D-Glucose 1-phosphate + H+ → DTDPglucose + Diphosphate in the cytosol. Glucose-1-phosphate thymidylyltransferase (EC 2.7.7.24), encoded by AAHT65_RS04745 or WP_088116711.1.
- DTDPglucose → DTDP-4-dehydro-6-deoxy-D-glucose + H2O in the cytosol. DTDPglucose 4,6-dehydratase (EC 4.2.1.46), encoded by WP_088118140.1 or WP_088118197.1.
- DTDP-4-dehydro-6-deoxy-D-glucose → DTDP-4-dehydro-6-deoxy-L-mannose in the cytosol. DTDP-4-dehydrorhamnose 3,5-epimerase (EC 5.1.3.13), encoded by AAHT65_RS04730.
- DTDP-4-dehydro-6-deoxy-L-mannose + H+ + Nicotinamide adenine dinucleotide phosphate - reduced → DTDP-L-rhamnose + Nicotinamide adenine dinucleotide phosphate in the cytosol. DTDP-4-dehydrorhamnose reductase (EC 1.1.1.133), encoded by WP_088118196.1.
- DTDP-L-rhamnose + Undecaprenyl diphosphate galactose → DTDP + H+ + Undecaprenyl diphosphate galactose-rhamnose in the cytosol. Rhamnosyl transferase, no gene assigned.
- GDP-D-mannose + Undecaprenyl diphosphate galactose-rhamnose → GDP + H+ + Undecaprenyl diphosphate galactose-rhamnose-mannose in the cytosol. Mannosyl transferase, no gene assigned.
- D-Glucose 1-phosphate + H+ + UTP → Diphosphate + UDPglucose in the cytosol. UTP-glucose-1-phosphate uridylyltransferase (irreversible) (EC 2.7.7.9), encoded by WP_088117291.1 or galU.
- H2O + 2 Nicotinamide adenine dinucleotide + UDPglucose → 3 H+ + 2 Nicotinamide adenine dinucleotide - reduced + UDP-D-glucuronate in the cytosol. UDPglucose 6-dehydrogenase (EC 1.1.1.22), encoded by WP_010789971.1 or WP_010790090.1 or WP_088117824.1.
- D-Fructose 6-phosphate + L-Glutamine → D-Glucosamine 6-phosphate + L-Glutamate in the cytosol. Glutamine-fructose-6-phosphate transaminase (EC 2.6.1.16), encoded by WP_088116381.1.
- D-Glucosamine 1-phosphate ⇌ D-Glucosamine 6-phosphate in the cytosol. Phosphoglucosamine mutase (EC 5.4.2.10), encoded by glmM.
- D-Glutamate ⇌ L-Glutamate in the cytosol. Glutamate racemase (EC 5.1.1.3), encoded by WP_088117701.1.
- H2O + Two linked disacharide pentapeptide and tripeptide murein units (uncrosslinked, middle of chain) → D-Alanine + Two linked disacharide tetrapeptide and tripeptide murein units (uncrosslinked, middle of chain) in the extracellular space. Murein D,D-carboxypeptidase (murein5p3p) (periplasm) (EC 3.4.16.4), encoded by AAHT65_RS19120.
- H2O + 1D-myo-Inositol 1-phosphate → Myo-Inositol + Phosphate in the cytosol. Myo-inositol 1-phosphatase (EC 3.1.3.25), encoded by AAHT65_RS07810 or WP_088117100.1.
- H2O + Undecaprenyl diphosphate → H+ + Phosphate + Undecaprenyl phosphate in the cytosol. Undecaprenyl-diphosphatase, encoded by WP_088117845.1 or WP_088118136.1.
- 2 H+ + Undecaprenyl phosphate + UDPgalactose → UMP + Undecaprenyl diphosphate galactose in the cytosol. Undecaprenol-phosphate galactosephosphotransferase, no gene assigned.